De Novo Triacylglycerol Biosynthesis TG(i-20:0/i-12:0/10:0) (PW149489)

Organism: Mus musculus
Category: Metabolic
Propagated by homology from PW041263

Summary:
A triglyceride (TG, triacylglycerol, TAG, or triacylglyceride) is an ester derived from glycerol and three fatty acids. Triglycerides are the main constituents of body fat in humans and other animals, as well as vegetable fat. They are also present in the blood to enable the bidirectional transference of adipose fat and blood glucose from the liver, and are a major component of human skin oils. (Wikipedia) De novo biosynthesis of triglycerides is also known as the phosphatidic acid pathway, and it is mainly associated with the liver and adipose tissue. All membrane-localized enzymes are coloured dark green in the image. First, dihydroxyacetone phosphate (or glycerone phosphate) from glycolysis is used by the cytosolic enzyme glycerol-3-phosphate dehydrogenase [NAD(+)] to synthesize sn-glycerol 3-phosphate. Second, the mitochondrial outer membrane enzyme glycerol-3-phosphate acyltransferase esterifies an acyl-group to the sn-1 position of sn-glycerol 3-phosphate to form 1-acyl-sn-glycerol 3-phosphate (lysophosphatidic acid or LPA). The next three steps are localized to the endoplasmic reticulum membrane. The enzyme 1-acyl-sn-glycerol-3-phosphate acyltransferase converts LPA into phosphatidic acid (1,2-diacyl-sn-glycerol 3-phosphate) by esterifying an acyl-group to the sn-2 position of the glycerol backbone. Next, magnesium-dependent phosphatidate phosphatase catalyzes the conversion of phosphatidic acid into diacylglycerol. Last, the enzyme diacylglycerol O-acyltransferase synthesizes triacylglycerol from diacylglycerol and a fatty acyl-CoA.

Reactions among these elements:
1. Dihydroxyacetone phosphate + NADH => Glycerol 3-phosphate + NAD; catalyst: Glycerol-3-phosphate dehydrogenase [NAD(+)], cytoplasmic (Gpd1)
2. Isoeicosanoyl-CoA + Glycerol 3-phosphate => Coenzyme A + LysoPA(i-20:0/0:0); catalyst: Glycerol-3-phosphate acyltransferase (Gpam)
3. LysoPA(i-20:0/0:0) + Isododecanoyl-CoA => Coenzyme A + PA(i-20:0/i-12:0); catalyst: 1-Acyl-sn-glycerol-3-phosphate acyltransferase (Agpat2)
4. PA(i-20:0/i-12:0) + Water => DG(i-20:0/i-12:0/0:0) + Phosphate; catalyst: Phosphatidate phosphatase (Lpin1)
5. DG(i-20:0/i-12:0/0:0) + Decanoyl-CoA => TG(i-20:0/i-12:0/10:0) + Coenzyme A; catalyst: Diacylglycerol O-acyltransferase

Proteins:
Glycerol-3-phosphate dehydrogenase [NAD(+)], cytoplasmic (Gpd1, P13707)

Metabolites:
Coenzyme A; Decanoyl-CoA; DG(i-20:0/i-12:0/0:0); Dihydroxyacetone phosphate; Glycerol 3-phosphate; Hydrogen Ion; Isododecanoyl-CoA; Isoeicosanoyl-CoA; LysoPA(i-20:0/0:0); NAD; NADH; PA(i-20:0/i-12:0); Phosphate; TG(i-20:0/i-12:0/10:0); Water